L-proline biosynthesis II (from arginine) in Streptococcus vestibularis ATCC 49124
Subsystem of Generated by homology with MetaCyc database (JunGeng/Microbiota-D3), a genome-scale metabolic model of Streptococcus vestibularis ATCC 49124. It holds 3 reactions and 3 genes.

- (S)-1-pyrroline-5-carboxylate + NADH-P-OR-NOP + 2 H+ => NAD(P)+ + L-proline in the system. pyrroline-5-carboxylate reductase;PCA reductase (EC 1.5.1.2), encoded by WP_003095901.1.
- 2-oxoglutarate + L-ornithine <=> L-glutamate + L-glutamate-5-semialdehyde in the system. ornithine aminotransferase;ornithine delta-transaminase;ornithine delta-aminotransferase;ornithine-delta-aminotransferase (EC 2.6.1.13), encoded by WP_003097745.1.
- carbamoyl phosphate + L-ornithine <=> L-citrulline + H+ + phosphate in the system. L-ornithine carbamoyltransferase;ornithine carbamoyltransferase, catabolic (EC 2.1.3.3), encoded by WP_003097591.1.